One subsystem of Path2Models BMID000000141330, a genome-scale metabolic model of Aromatoleum aromaticum (strain EbN1): 5 reactions and 2 genes.
The model assigns no subsystems; reactions are grouped by the KEGG pathway of their KEGG reaction, so a group may be only a fragment of its pathway. Arrows are two-way because the pipeline did not curate directions.

reaction | equation | compartment | EC | gene rule | PMID
R09102 | Bis(4-hydroxyphenyl)methane <=> Bis(4-hydroxyphenyl)methanol | intracellular | 1.14.-.- | ebA6767 | -
R09104 | 4,4'-Dihydroxybenzophenone <=> 4-Hydroxyphenyl-4-hydroxybenzoate | intracellular | 1.14.-.- | ebA6767 | -
R06883 | H2O + 1,2-bis(4-hydroxyphenyl)propan-2-ol + NAD(+) <=> H(+) + NADH(2-) + bisphenol A + dioxygen | intracellular | 1.14.-.- | ebA6767 | -
R06888 | H2O + 2,3-Bis(4-hydroxyphenyl)-1,2-propanediol + NAD(+) <=> H(+) + NADH(2-) + 2,2-bis(4-hydroxyphenyl)-1-propanol + dioxygen | intracellular | 1.14.-.- | ebA6767 | -
R06891 | H(+) + NADH(2-) + 4'-hydroxyacetophenone <=> 4-(1-hydroxyethyl)phenol + NAD(+) | intracellular | 1.1.1.- | MetaCyc_GJTA_162_MONOMER | -

Subsystem: Bisphenol degradation